Biotin metabolism in Homo sapiens
Subsystem of model_modified (SysBioChalmers/EnzymeConstrained_humanModels), a genome-scale metabolic model of Homo sapiens. It holds 14 reactions and 5 genes.

reaction | equation | compartment | EC | gene rule | PMID
HMR_7662 | biocytin + H2O -> biotin + lysine | nucleus | 3.5.1.12 | BTD | -
HMR_7663 | biocytin + H2O -> biotin + lysine | extracellular | 3.5.1.12 | BTD | -
HMR_7661 | biocytin + H2O -> biotin + lysine | cytosol | 3.5.1.12 | BTD | -
HMR_7668 | ATP + biotin + H+ -> biotinyl-5-AMP + PPi | cytosol | 6.3.4.9, 6.3.4.10, 6.3.4.11, 6.3.4.15 | HLCS | -
HMR_7670 | apoC-lys + biotinyl-5-AMP -> AMP + apoC-lys + H+ | cytosol | 6.3.4.9, 6.3.4.10, 6.3.4.11, 6.3.4.15 | HLCS | -
HMR_7671 | apoC-lys + H2O -> m00185c + biocytin | cytosol | 3.4.-.- | - | -
HMR_7669 | m00185c + lysine -> apoC-lys + H+ + H2O | cytosol | - | - | -
HMR_7672 | apoC-lys + ATP + HCO3- -> ADP + carboxybiotin-carboxyl-carrier + Pi | cytosol | 6.3.4.14 | ACACB or ENSG00000275176 or ACACA | -
HMR_7673 | acetyl-CoA + carboxybiotin-carboxyl-carrier + H+ -> apoC-lys + malonyl-CoA | cytosol | 6.4.1.2 | ACACB or ENSG00000275176 or ACACA | -
APOCFm: Apocarboxylase Formation, Mitochondrial | lysine + m00185m -> H+ + H2O + apoC-lys | mitochondria | - | - | -
BTNPLm: Holocarboxylase Synthestase (Biotin Protein Ligase), Mitochondrial | apoC-lys + biotinyl-5-AMP -> AMP + H+ + apoC-lys | mitochondria | 3.5.1.12 | HLCS | -
APOC_LYS_BTNPm: Proteolysis of ApoC-Lys-Biotin, Mitochondrial | H2O + apoC-lys -> m00185m + biocytin | mitochondria | - | - | -
BTNDm: Biotinidase (Biotin), Mitochondrial | H2O + biocytin -> lysine + biotin | mitochondria | 3.5.1.12 | BTD | 12459313, 15059618
BACCLm: Biotin-[Acetyl Coenzyme A-Carboxylase] Ligase, Mitochondrial | ATP + H+ + biotin -> PPi + biotinyl-5-AMP | mitochondria | 6.3.4.15 | HLCS | 12459313, 7842009